CL_bin_20_pep (JianfengLiu1/Biohydrogen_GEMs_iMeta): Histidine metabolism
Organism: an organism or community that the file does not name
10 reactions and 8 genes.
The model file names no subsystems; reactions are grouped by the subsystem or pathway that their identifiers have in BiGG, VMH, KEGG or MetaCyc, so a group may be only a fragment of its pathway.

1. Phosphoribosylpyrophosphate synthetase (PRPPS), EC 2.7.6.1
   ATP + Alpha-D-Ribose 5-phosphate <-> AMP + H+ + 5-Phospho-alpha-D-ribose 1-diphosphate  (cytosol)
   Genes: CL_bin_20_GM000237
   MetaNetX MNXR103215

2. ATP phosphoribosyltransferase (ATPPRT), EC 2.4.2.17
   ATP + 5-Phospho-alpha-D-ribose 1-diphosphate -> Diphosphate + 1-(5-Phosphoribosyl)-ATP  (cytosol)
   Genes: CL_bin_20_GM000998
   Rhea 18473, 18474; KEGG R01071; MetaNetX MNXR96132

3. Phosphoribosyl-ATP pyrophosphatase (PRATPP), EC 3.6.1.31
   H2O + 1-(5-Phosphoribosyl)-ATP -> H+ + Diphosphate + 1-(5-Phosphoribosyl)-AMP  (cytosol)
   Genes: CL_bin_20_GM000657
   Rhea 22828, 22829; KEGG R04035; MetaNetX MNXR103155

4. Phosphoribosyl-AMP cyclohydrolase (PRAMPC), EC 3.5.4.19
   H2O + 1-(5-Phosphoribosyl)-AMP -> 1-(5-Phosphoribosyl)-5-[(5-phosphoribosylamino)methylideneamino]imidazole-4-carboxamide  (cytosol)
   Genes: CL_bin_20_GM000525
   Rhea 20049, 20050; KEGG R04037; MetaNetX MNXR103154

5. 1-(5-phosphoribosyl)-5-[(5-phosphoribosylamino)methylideneamino)imidazole-4-carboxamide isomerase (PRMICI), EC 5.3.1.16
   1-(5-Phosphoribosyl)-5-[(5-phosphoribosylamino)methylideneamino]imidazole-4-carboxamide <-> 5-[(5-phospho-1-deoxyribulos-1-ylamino)methylideneamino]-1-(5-phosphoribosyl)imidazole-4-carboxamide  (cytosol)
   Genes: CL_bin_20_GM000997 or CL_bin_20_GM001583
   Rhea 15469, 15470; KEGG R04640; MetaNetX MNXR103169

6. Imidazole-glycerol-3-phosphate synthase (IG3PS), EC 2.4.2.-, 4.1.3.-
   L-Glutamine + 5-[(5-phospho-1-deoxyribulos-1-ylamino)methylideneamino]-1-(5-phosphoribosyl)imidazole-4-carboxamide -> 5-Amino-1-(5-Phospho-D-ribosyl)imidazole-4-carboxamide + D-erythro-1-(Imidazol-4-yl)glycerol 3-phosphate + L-Glutamate + H+  (cytosol)
   Genes: CL_bin_20_GM000156
   Rhea 24793, 24794; KEGG R04558; MetaNetX MNXR100811

7. Imidazoleglycerol-phosphate dehydratase (IGPDH), EC 4.2.1.19
   D-erythro-1-(Imidazol-4-yl)glycerol 3-phosphate -> H2O + 3-(Imidazol-4-yl)-2-oxopropyl phosphate  (cytosol)
   Genes: CL_bin_20_GM000996
   Rhea 11040, 11041; KEGG R03457; MetaNetX MNXR100813

8. Histidinol-phosphate transaminase (HSTPT), EC 2.6.1.9
   L-Glutamate + 3-(Imidazol-4-yl)-2-oxopropyl phosphate -> 2-Oxoglutarate + L-Histidinol phosphate  (cytosol)
   Rhea 23744, 23745; KEGG R03243; MetaNetX MNXR95852

9. Histidinol-phosphatase (HISTP), EC 3.1.3.15
   H2O + L-Histidinol phosphate -> L-Histidinol + Phosphate  (cytosol)
   Genes: CL_bin_20_GM000996
   Rhea 14465, 14466; KEGG R03013; MetaNetX MNXR100642

10. Histidinol dehydrogenase, cytosol (HDH), EC 1.1.1.23
   H2O + L-Histidinol + 2 NAD+ -> 3 H+ + L-Histidine + 2 NADH  (cytosol)
   Rhea 20641, 20642; KEGG R01158; MetaNetX MNXR100587